# Cardiolipin Biosynthesis CL(11:0/a-15:0/i-19:0/21:0) (SMP0186360)

Organism: Homo sapiens
Category: Metabolite Pathway / Metabolic

## Summary
Cardiolipin (CL) is an important component of the inner mitochondrial membrane where it constitutes about 20% of the total lipid composition. It is essential for the optimal function of numerous enzymes that are involved in mitochondrial energy metabolism (Wikipedia). Cardiolipin biosynthesis occurs mainly in the mitochondria, but there also exists an alternative synthesis route for CDP-diacylglycerol that takes place in the endoplasmic reticulum. This second route may supplement this pathway. All membrane-localized enzymes are coloured dark green in the image. First, dihydroxyacetone phosphate (or glycerone phosphate) from glycolysis is used by the cytosolic enzyme glycerol-3-phosphate dehydrogenase [NAD(+)] to synthesize sn-glycerol 3-phosphate. Second, the mitochondrial outer membrane enzyme glycerol-3-phosphate acyltransferase esterifies an acyl-group to the sn-1 position of sn-glycerol 3-phosphate to form 1-acyl-sn-glycerol 3-phosphate (lysophosphatidic acid or LPA). Third, the enzyme 1-acyl-sn-glycerol-3-phosphate acyltransferase converts LPA into phosphatidic acid (PA or 1,2-diacyl-sn-glycerol 3-phosphate) by esterifying an acyl-group to the sn-2 position of the glycerol backbone. PA is then transferred to the inner mitochondrial membrane to continue cardiolipin synthesis. Fourth, magnesium-dependent phosphatidate cytidylyltransferase catalyzes the conversion of PA into CDP-diacylglycerol. Fifth, CDP-diacylglycerol--glycerol-3-phosphate 3-phosphatidyltransferase synthesizes phosphatidylglycerophosphate (PGP). Sixth, phosphatidylglycerophosphatase and protein-tyrosine phosphatase dephosphorylates PGP to form phosphatidylglycerol (PG). Last, cardiolipin synthase catalyzes the synthesis of cardiolipin by transferring a phosphatidyl group from a second CDP-diacylglycerol to PG. It requires a divalent metal cation cofactor.

## References
PMID 16678169, PMID 21173190, PMID 22409430, PMID 18238778, PMID 16460752, PMID 24549054, PMID 7772607, PMID 14702039, PMID 17974005